EMBL GEMs Mobiluncus mulieris ATCC 35243: Carbohydrates and related molecules
Organism: Mobiluncus mulieris ATCC 35243
4 reactions and 2 genes.
The model file names no subsystems; reactions are grouped by the subsystem or pathway that their identifiers have in BiGG, VMH, KEGG or MetaCyc, so a group may be only a fragment of its pathway.

reaction | equation | compartment | EC | gene rule | PMID
AAMYL_1: Alpha amylase | Starch => Dextrin | extracellular space | 3.2.1.1 | WP_004012852.1 | -
MCA: Methyl cis aconitase | 2-Methylcitrate <=> Methylisocitrate | cytosol | - | - | -
MLTG6: Maltodextrin glucosidase  dextrin | 2 H2O + Dextrin => 2 D-Glucose | cytosol | - | WP_004012861.1 | -
TARTDC: Tartrate decarboxylase | H+ + L-tartrate => CO2 + (R)-Glycerate | cytosol | 4.1.1.73 | - | -

Genes: WP_004012852.1, WP_004012861.1